Nonribosomal peptide structures - Lacticaseibacillus paracasei LOCK919
KEGG pathway lcl01054
Organism: Lacticaseibacillus paracasei LOCK919 (Prokaryotes > Bacteria > Bacilli > Lacticaseibacillus)
Derived from the reference map by orthology, which does not show that the pathway is active here.
Class: Metabolism > Metabolism of terpenoids and polyketides

## Genes
LOCK919_0240: Aspartate racemase [K01779; EC 5.1.1.13]
